reductive acetyl coenzyme A pathway I (homoacetogenic bacteria) in an organism or community that the file does not name
Subsystem of filtered-Reactions.tbl (DriesClose/Validation-PaRMMoSaHN), a genome-scale metabolic model of an organism or community that the file does not name. It holds 3 reactions and 2 genes.

1. Formate:tetrahydrofolate ligase (ADP-forming), EC 6.3.4.3
   ATP + Formate + Tetrahydrofolate => Phosphate + ADP + 10-Formyltetrahydrofolate  (cytosol)
   Genes: MAHDIM_05765

2. 5,10-Methenyltetrahydrofolate 5-hydrolase(decyclizing), EC 3.5.4.9
   H2O + 5-10-Methenyltetrahydrofolate <=> H+ + 10-Formyltetrahydrofolate  (cytosol)
   Genes: MAHDIM_05015

3. 5,10-methylenetetrahydrofolate:NADP+ oxidoreductase, EC 1.5.1.5
   NADP + 5-10-Methylenetetrahydrofolate <=> NADPH + 5-10-Methenyltetrahydrofolate  (cytosol)
   Genes: MAHDIM_05015